A KEGG organism pathway
Organism: Pyrofollis japonicus (Prokaryotes > Archaea > Thermoproteota > Pyrofollis) (part 2 of 3)
Projected from a reference pathway through KEGG orthologs, so not all of it need apply to this organism.

Reaction sequence 23 (genes listed for only part of it):
(6) From the product of step 3: L-Homoserine <=> O-Phospho-L-homoserine. Reaction R01771 (PYJP_17720), as in step 4 of reaction sequence 9.
(7) O-Phospho-L-homoserine <=> L-Cystathionine. Reaction R13363. No gene is listed for this step.
(8) L-Cystathionine <=> L-Homocysteine. Reaction R01286. No gene is listed for this step.
(9) L-Homocysteine <=> L-Methionine. 5-Methyltetrahydropteroyltri-L-glutamate + L-Homocysteine <=> Tetrahydropteroyltri-L-glutamate + L-Methionine (R04405, EC 2.1.1.14). Catalysed by 5-methyltetrahydropteroyltriglutamate--homocysteine methyltransferase: PYJP_17110, PYJP_17450.

Reaction sequence 24 (genes listed for only part of it):
(1) L-Glutamyl-tRNA(Glu) <=> (S)-4-Amino-5-oxopentanoate. L-Glutamyl-tRNA(Glu) + NADPH + H+ <=> (S)-4-Amino-5-oxopentanoate + tRNA(Glu) + NADP+ (R04109, EC 1.2.1.70). Catalysed by glutamyl-tRNA reductase: hemA (PYJP_12220).
(2) (S)-4-Amino-5-oxopentanoate <=> 5-Aminolevulinate. 5-Aminolevulinate <=> (S)-4-Amino-5-oxopentanoate (R02272, EC 5.4.3.8). Catalysed by glutamate-1-semialdehyde 2,1-aminomutase: hemL_1 (PYJP_02470), hemL_2 (PYJP_10720).
(3) 5-Aminolevulinate <=> Porphobilinogen. 2 5-Aminolevulinate <=> Porphobilinogen + 2 H2O (R00036, EC 4.2.1.24). Catalysed by porphobilinogen synthase: hemB (PYJP_18970).
(4) Porphobilinogen <=> Hydroxymethylbilane. 4 Porphobilinogen + H2O <=> Hydroxymethylbilane + 4 Ammonia (R00084, EC 2.5.1.61). Catalysed by hydroxymethylbilane synthase: hemC (PYJP_10730).
(5) Hydroxymethylbilane <=> Uroporphyrinogen III. Hydroxymethylbilane <=> Uroporphyrinogen III + H2O (R03165, EC 4.2.1.75). Catalysed by uroporphyrinogen-III synthase: PYJP_10750.
(6) Uroporphyrinogen III <=> Precorrin 2. 2 S-Adenosyl-L-methionine + Uroporphyrinogen III <=> 2 S-Adenosyl-L-homocysteine + Precorrin 2 (R03194, EC 2.1.1.107). Catalysed by uroporphyrin-III C-methyltransferase: cobA (PYJP_10740).
(7) Precorrin 2 <=> Sirohydrochlorin. Precorrin 2 + NAD+ <=> Sirohydrochlorin + NADH + H+ (R03947, EC 1.3.1.76). Catalysed by precorrin-2 dehydrogenase: PYJP_07320.
(8) Sirohydrochlorin <=> Siroheme. Reaction R02864. No gene is listed for this step.

Reaction sequence 25 (genes listed for only part of it):
(1) 3-Methyl-2-oxobutanoic acid <=> 2-Dehydropantoate. 5,10-Methylenetetrahydrofolate + 3-Methyl-2-oxobutanoic acid + H2O <=> Tetrahydrofolate + 2-Dehydropantoate (R01226, EC 2.1.2.11). Catalysed by 3-methyl-2-oxobutanoate hydroxymethyltransferase: panB (PYJP_05710).
(2) 2-Dehydropantoate <=> (R)-Pantoate. (R)-Pantoate + NADP+ <=> 2-Dehydropantoate + NADPH + H+ (R02472, EC 1.1.1.169). Catalysed by 2-dehydropantoate 2-reductase: PYJP_05700, PYJP_19540.
(3) (R)-Pantoate <=> (R)-4-Phosphopantoate. ATP + (R)-Pantoate <=> ADP + (R)-4-Phosphopantoate (R09378, EC 2.7.1.169). Catalysed by pantoate kinase: PYJP_18030.
(4) (R)-4-Phosphopantoate <=> D-4'-Phosphopantothenate. ATP + (R)-4-Phosphopantoate + beta-Alanine <=> AMP + Diphosphate + D-4'-Phosphopantothenate (R09379, EC 6.3.2.36). Catalysed by 4-phosphopantoate---beta-alanine ligase: PYJP_20620.
(5) D-4'-Phosphopantothenate <=> (R)-4'-Phosphopantothenoyl-L-cysteine. CTP + D-4'-Phosphopantothenate + L-Cysteine <=> CMP + Diphosphate + (R)-4'-Phosphopantothenoyl-L-cysteine (R04231, EC 6.3.2.5). Catalysed by phosphopantothenoylcysteine decarboxylase / phosphopantothenate---cysteine ligase: coaBC (PYJP_18040).
(6) (R)-4'-Phosphopantothenoyl-L-cysteine <=> Pantetheine 4'-phosphate. (R)-4'-Phosphopantothenoyl-L-cysteine <=> Pantetheine 4'-phosphate + CO2 (R03269, EC 4.1.1.36). Catalysed by phosphopantothenoylcysteine decarboxylase / phosphopantothenate---cysteine ligase: coaBC.
(7) Pantetheine 4'-phosphate <=> Dephospho-CoA. Reaction R03035. No gene is listed for this step.
(8) Dephospho-CoA <=> CoA. GTP + Dephospho-CoA <=> GDP + CoA (R12608, EC 2.7.1.237). Catalysed by GTP-dependent dephospho-CoA kinase: PYJP_19770.

Reaction sequence 26:
(1) L-Aspartate <=> Iminoaspartate. L-Aspartate + NAD+ <=> Iminoaspartate + NADH + H+ (R07410, EC 1.4.1.21). Catalysed by aspartate dehydrogenase: PYJP_08320. Alternatively: L-Aspartate + NADP+ <=> Iminoaspartate + NADPH + H+ (R07407, EC 1.4.1.21). Catalysed by aspartate dehydrogenase: PYJP_08320.
(2) Iminoaspartate <=> Quinolinate. Quinolinate + 2 H2O + Orthophosphate <=> Iminoaspartate + Glycerone phosphate (R04292, EC 2.5.1.72). Catalysed by quinolinate synthase: nadA (PYJP_08300).
(3) Quinolinate <=> Nicotinate D-ribonucleotide. Nicotinate D-ribonucleotide + Diphosphate + CO2 <=> Quinolinate + 5-Phospho-alpha-D-ribose 1-diphosphate (R03348, EC 2.4.2.19). Catalysed by nicotinate-nucleotide pyrophosphorylase (carboxylating): nadC (PYJP_08310).
(4) Nicotinate D-ribonucleotide <=> Deamino-NAD+. ATP + Nicotinate D-ribonucleotide <=> Diphosphate + Deamino-NAD+ (R03005, EC 2.7.7.1). Catalysed by nicotinamide-nucleotide adenylyltransferase: PYJP_09460, PYJP_14100.
(5) Deamino-NAD+ <=> NAD+. ATP + Deamino-NAD+ + Ammonia <=> AMP + Diphosphate + NAD+ (R00189, EC 6.3.1.5). Catalysed by NAD+ synthase: PYJP_03500.

Reaction sequence 27:
(1) UDP <=> dUDP. Reaction R02018 (PYJP_04510), as in step 7 of reaction sequence 21.
(2) dUDP <=> dUTP. Reaction R02331 (ndk), as in step 8 of reaction sequence 21.
(3) dUTP <=> dUMP. dUTP + H2O <=> dUMP + Diphosphate (R02100, EC 3.6.1.23). Catalysed by dUTP diphosphatase: PYJP_04470.
(4) dUMP <=> dTMP. 5,10-Methylenetetrahydrofolate + dUMP + NADPH + H+ <=> Tetrahydrofolate + dTMP + NADP+ (R06613, EC 2.1.1.148). Catalysed by thymidylate synthase (FAD): PYJP_04520.
(5) dTMP <=> dTDP. ATP + dTMP <=> ADP + dTDP (R02094, EC 2.7.4.9). Catalysed by dTMP kinase: PYJP_20230.
(6) dTDP <=> dTTP. ATP + dTDP <=> ADP + dTTP (R02093, EC 2.7.4.6). Catalysed by nucleoside-diphosphate kinase: ndk.

Reaction sequence 28 (genes listed for only part of it):
(1) GTP <=> 2,5-Diamino-6-(5-phospho-D-ribosylamino)pyrimidin-4(3H)-one. Reaction R00425. No gene is listed for this step.
(2) 2,5-Diamino-6-(5-phospho-D-ribosylamino)pyrimidin-4(3H)-one => 2,5-Diamino-6-(5-phospho-D-ribitylamino)pyrimidin-4(3H)-one. 2,5-Diamino-6-(5-phospho-D-ribosylamino)pyrimidin-4(3H)-one + NADH + H+ <=> 2,5-Diamino-6-(5-phospho-D-ribitylamino)pyrimidin-4(3H)-one + NAD+ (R09375, EC 1.1.1.302). Catalysed by 2,5-diamino-6-(ribosylamino)-4(3H)-pyrimidinone 5'-phosphate reductase: PYJP_18480. Alternatively: 2,5-Diamino-6-(5-phospho-D-ribosylamino)pyrimidin-4(3H)-one + NADPH + H+ <=> 2,5-Diamino-6-(5-phospho-D-ribitylamino)pyrimidin-4(3H)-one + NADP+ (R09376, EC 1.1.1.302). Catalysed by 2,5-diamino-6-(ribosylamino)-4(3H)-pyrimidinone 5'-phosphate reductase: PYJP_18480.
(3) 2,5-Diamino-6-(5-phospho-D-ribitylamino)pyrimidin-4(3H)-one <=> 5-Amino-6-(5'-phospho-D-ribitylamino)uracil. Reaction R09377. No gene is listed for this step.
(4) 5-Amino-6-(5'-phospho-D-ribitylamino)uracil <=> 5-Amino-6-(1-D-ribitylamino)uracil. Reaction R07280. No gene is listed for this step.
(5) New starting compound: D-Ribulose 5-phosphate <=> L-3,4-Dihydroxybutan-2-one 4-phosphate. D-Ribulose 5-phosphate <=> L-3,4-Dihydroxybutan-2-one 4-phosphate + Formate (R07281, EC 4.1.99.12). Catalysed by 3,4-dihydroxy 2-butanone 4-phosphate synthase: PYJP_18470.
(6) 5-Amino-6-(1-D-ribitylamino)uracil + L-3,4-Dihydroxybutan-2-one 4-phosphate <=> 6,7-Dimethyl-8-(D-ribityl)lumazine. 5-Amino-6-(1-D-ribitylamino)uracil + L-3,4-Dihydroxybutan-2-one 4-phosphate <=> 6,7-Dimethyl-8-(D-ribityl)lumazine + 2 H2O + Orthophosphate (R04457, EC 2.5.1.78). Catalysed by 6,7-dimethyl-8-ribityllumazine synthase: ribH (PYJP_18450).
(7) 6,7-Dimethyl-8-(D-ribityl)lumazine <=> Riboflavin. 2 6,7-Dimethyl-8-(D-ribityl)lumazine <=> Riboflavin + 5-Amino-6-(1-D-ribitylamino)uracil (R00066, EC 2.5.1.9). Catalysed by riboflavin synthase: ribC (PYJP_18460).
(8) Riboflavin <=> FMN. Reaction R00549. No gene is listed for this step.
(9) FMN <=> FAD. ATP + FMN <=> Diphosphate + FAD (R00161, EC 2.7.7.2). Catalysed by FAD synthetase: PYJP_16340.

Reaction sequence 29 (genes listed for only part of it):
(1) IMP <=> Xanthosine 5'-phosphate. IMP + NAD+ + H2O <=> Xanthosine 5'-phosphate + NADH + H+ (R01130, EC 1.1.1.205). Catalysed by IMP dehydrogenase: guaB (PYJP_20170).
(2) Xanthosine 5'-phosphate <=> GMP. ATP + Xanthosine 5'-phosphate + Ammonia <=> AMP + Diphosphate + GMP (R01230, EC 6.3.5.2). Catalysed by GMP synthase (glutamine-hydrolysing): guaA (PYJP_02880). Alternatively: ATP + Xanthosine 5'-phosphate + L-Glutamine + H2O <=> AMP + Diphosphate + GMP + L-Glutamate (R01231, EC 6.3.5.2). Catalysed by GMP synthase (glutamine-hydrolysing): guaA.
(3) GMP <=> GDP. Reaction R00332. No gene is listed for this step.
(4) GDP <=> GTP. ATP + GDP <=> ADP + GTP (R00330, EC 2.7.4.6). Catalysed by nucleoside-diphosphate kinase: ndk.

Reaction sequence 30:
(1) Chorismate <=> Prephenate (R01715, EC 5.4.99.5). Catalysed by chorismate mutase / prephenate dehydrogenase: PYJP_11710.
(2) Prephenate <=> Phenylpyruvate. Prephenate <=> Phenylpyruvate + H2O + CO2 (R01373, EC 4.2.1.51). Catalysed by prephenate dehydratase: PYJP_11700.
(3) Phenylpyruvate <=> L-Phenylalanine. L-Phenylalanine + 2-Oxoglutarate <=> Phenylpyruvate + L-Glutamate (R00694, EC 2.6.1.1, 2.6.1.9). Catalysed by aspartate aminotransferase: PYJP_16820; histidinol-phosphate aminotransferase: hisC.

Reaction sequence 31:
(1) Chorismate <=> Prephenate. Reaction R01715 (PYJP_11710), as in step 1 of reaction sequence 30.
(2) Prephenate <=> 3-(4-Hydroxyphenyl)pyruvate. Prephenate + NAD+ <=> 3-(4-Hydroxyphenyl)pyruvate + CO2 + NADH + H+ (R01728, EC 1.3.1.12). Catalysed by chorismate mutase / prephenate dehydrogenase: PYJP_11710.
(3) 3-(4-Hydroxyphenyl)pyruvate <=> L-Tyrosine. L-Tyrosine + 2-Oxoglutarate <=> 3-(4-Hydroxyphenyl)pyruvate + L-Glutamate (R00734, EC 2.6.1.1, 2.6.1.9). Catalysed by aspartate aminotransferase: PYJP_16820; histidinol-phosphate aminotransferase: hisC.

Reaction sequence 32 (genes listed for only part of it):
(1) L-Methionine <=> S-Adenosyl-L-methionine. Orthophosphate + Diphosphate + S-Adenosyl-L-methionine <=> ATP + L-Methionine + H2O (R00177, EC 2.5.1.6). Catalysed by S-adenosylmethionine synthetase: PYJP_16140.
(2) S-Adenosyl-L-methionine <=> S-Adenosyl-L-homocysteine. S-Adenosyl-L-methionine + DNA cytosine <=> S-Adenosyl-L-homocysteine + 5-Methylcytosine in DNA (R04858, EC 2.1.1.37). Catalysed by DNA (cytosine-5)-methyltransferase 1: PYJP_04670.
(3) S-Adenosyl-L-homocysteine <=> L-Homocysteine. S-Adenosyl-L-homocysteine + H2O <=> Adenosine + L-Homocysteine (R00192, EC 3.13.2.1). Catalysed by adenosylhomocysteinase: ahcY (PYJP_04640), PYJP_08180.
(4) L-Serine + L-Homocysteine <=> L-Cystathionine. Reaction R01290. No gene is listed for this step.

Reaction sequence 33 (genes listed for only part of it):
(1) L-Arginine <=> Agmatine. Reaction R00566. No gene is listed for this step.
(2) Agmatine <=> Putrescine. Agmatine + H2O <=> Putrescine + Urea (R01157, EC 3.5.3.11). Catalysed by agmatinase: speB (PYJP_15470).
(3) New starting compound: S-Adenosyl-L-methionine <=> S-Adenosylmethioninamine. S-Adenosyl-L-methionine + H+ <=> S-Adenosylmethioninamine + CO2 (R00178, EC 4.1.1.50). Catalysed by S-adenosylmethionine decarboxylase: speD_1 (PYJP_10130), speD_2 (PYJP_13530).
(4) S-Adenosylmethioninamine + Putrescine <=> Spermidine. S-Adenosylmethioninamine + Putrescine <=> 5'-Methylthioadenosine + Spermidine (R01920, EC 2.5.1.16). Catalysed by spermidine synthase: speE_1 (PYJP_15530), speE_2 (PYJP_18800).

Reaction sequence 34 (genes listed for only part of it):
(1) Sulfate <=> Adenylyl sulfate. ATP + Sulfate <=> Diphosphate + Adenylyl sulfate (R00529, EC 2.7.7.4). Catalysed by sulfate adenylyltransferase: sat (PYJP_16910).
(2) Adenylyl sulfate <=> 3'-Phosphoadenylyl sulfate. ATP + Adenylyl sulfate <=> ADP + 3'-Phosphoadenylyl sulfate (R00509, EC 2.7.1.25). Catalysed by adenylylsulfate kinase: cysC (PYJP_16970).
(3) 3'-Phosphoadenylyl sulfate <=> Sulfite. Thioredoxin + 3'-Phosphoadenylyl sulfate <=> Thioredoxin disulfide + Sulfite + Adenosine 3',5'-bisphosphate (R02021, EC 1.8.4.8). Catalysed by phosphoadenosine phosphosulfate reductase: PYJP_05610.
(4) Sulfite <=> Hydrogen sulfide. Reaction R00858 or R00859. No gene is listed for this step.

Reaction sequence 35 (genes listed for only part of it):
(1) Glycine + Lipoylprotein <=> [Protein]-S8-aminomethyldihydrolipoyllysine + CO2 (R03425, EC 1.4.4.2). Catalysed by glycine cleavage system P protein (glycine dehydrogenase) subunit 1: gcvPA (PYJP_10430); glycine cleavage system P protein (glycine dehydrogenase) subunit 2: gcvPB (PYJP_10420).
(2) [Protein]-S8-aminomethyldihydrolipoyllysine + Tetrahydrofolate <=> Dihydrolipoylprotein + 5,10-Methylenetetrahydrofolate + Ammonia (R04125, EC 2.1.2.10). Catalysed by glycine cleavage system T protein (aminomethyltransferase): gcvT (PYJP_10780).
(3) Dihydrolipoylprotein <=> Lipoylprotein. Reaction R03815. No gene is listed for this step.
(4) From the substrate of step 2: Glycine + Tetrahydrofolate <=> Ammonia + 5,10-Methylenetetrahydrofolate. Glycine + Tetrahydrofolate + NAD+ <=> 5,10-Methylenetetrahydrofolate + Ammonia + CO2 + NADH + H+ (R01221, EC 1.4.1.27). Catalysed by glycine cleavage system P protein (glycine dehydrogenase) subunit 1: gcvPA; glycine cleavage system P protein (glycine dehydrogenase) subunit 2: gcvPB; glycine cleavage system T protein (aminomethyltransferase): gcvT; glycine cleavage system H protein: gcvH (PYJP_06970).

Reaction sequence 36 (genes listed for only part of it):
(1) D-Fructose 6-phosphate <=> D-Glucosamine 6-phosphate. L-Glutamine + D-Fructose 6-phosphate <=> L-Glutamate + D-Glucosamine 6-phosphate (R00768, EC 2.6.1.16). Catalysed by glutamine---fructose-6-phosphate transaminase (isomerizing): glmS (PYJP_03230).
(2) D-Glucosamine 6-phosphate <=> alpha-D-Glucosamine 1-phosphate. Reaction R02060. No gene is listed for this step.
(3) alpha-D-Glucosamine 1-phosphate <=> N-Acetyl-alpha-D-glucosamine 1-phosphate. Acetyl-CoA + alpha-D-Glucosamine 1-phosphate <=> CoA + N-Acetyl-alpha-D-glucosamine 1-phosphate (R05332, EC 2.3.1.157). Catalysed by UDP-N-acetylglucosamine diphosphorylase / glucose-1-phosphate thymidylyltransferase / UDP-N-acetylgalactosamine diphosphorylase / glucosamine-1-phosphate N-acetyltransferase / galactosamine-1-phosphate N-acetyltransferase: glmU (PYJP_02370).
(4) N-Acetyl-alpha-D-glucosamine 1-phosphate <=> UDP-N-acetyl-alpha-D-glucosamine. UTP + N-Acetyl-alpha-D-glucosamine 1-phosphate <=> Diphosphate + UDP-N-acetyl-alpha-D-glucosamine (R00416, EC 2.7.7.23). Catalysed by UDP-N-acetylglucosamine diphosphorylase / glucose-1-phosphate thymidylyltransferase / UDP-N-acetylgalactosamine diphosphorylase / glucosamine-1-phosphate N-acetyltransferase / galactosamine-1-phosphate N-acetyltransferase: glmU.

Reaction sequence 37 (genes listed for only part of it):
(1) D-Fructose 6-phosphate <=> D-Glucosamine 6-phosphate. Reaction R00768 (glmS), as in step 1 of reaction sequence 36.
(2) D-Glucosamine 6-phosphate <=> D-Galactosamine 6-phosphate. Reaction R12220. No gene is listed for this step.
(3) D-Galactosamine 6-phosphate <=> alpha-D-Galactosamine 1-phosphate. Reaction R12221. No gene is listed for this step.
(4) alpha-D-Galactosamine 1-phosphate <=> N-Acetyl-alpha-D-galactosamine 1-phosphate. Acetyl-CoA + alpha-D-Galactosamine 1-phosphate <=> CoA + N-Acetyl-alpha-D-galactosamine 1-phosphate (R12242, EC 2.3.1.276). Catalysed by UDP-N-acetylglucosamine diphosphorylase / glucose-1-phosphate thymidylyltransferase / UDP-N-acetylgalactosamine diphosphorylase / glucosamine-1-phosphate N-acetyltransferase / galactosamine-1-phosphate N-acetyltransferase: glmU.
(5) N-Acetyl-alpha-D-galactosamine 1-phosphate <=> UDP-N-acetyl-D-galactosamine. UTP + N-Acetyl-alpha-D-galactosamine 1-phosphate <=> Diphosphate + UDP-N-acetyl-D-galactosamine (R10183, EC 2.7.7.83). Catalysed by UDP-N-acetylglucosamine diphosphorylase / glucose-1-phosphate thymidylyltransferase / UDP-N-acetylgalactosamine diphosphorylase / glucosamine-1-phosphate N-acetyltransferase / galactosamine-1-phosphate N-acetyltransferase: glmU.

Reaction sequence 38 (genes listed for only part of it):
(1) 3-Phospho-D-glycerate <=> 3-Phosphonooxypyruvate. 3-Phospho-D-glycerate + NAD+ <=> 3-Phosphonooxypyruvate + NADH + H+ (R01513, EC 1.1.1.95). Catalysed by D-3-phosphoglycerate dehydrogenase / 2-oxoglutarate reductase: PYJP_07780.
(2) 3-Phosphonooxypyruvate <=> O-Phospho-L-serine. Reaction R04173. No gene is listed for this step.
(3) O-Phospho-L-serine <=> L-Serine. O-Phospho-L-serine + H2O <=> L-Serine + Orthophosphate (R00582, EC 3.1.3.3). Catalysed by phosphoserine phosphatase: PYJP_20320.

Reaction sequence 39 (genes listed for only part of it):
(1) IMP <=> N6-(1,2-Dicarboxyethyl)-AMP. Reaction R01135. No gene is listed for this step.
(2) N6-(1,2-Dicarboxyethyl)-AMP <=> AMP. Reaction R01083. No gene is listed for this step.
(3) AMP <=> ADP. ATP + AMP <=> 2 ADP (R00127, EC 2.7.4.3). Catalysed by adenylate kinase: PYJP_08640; adenylate kinase: PYJP_19340.
(4) ADP <=> ATP. ATP + NDP <=> ADP + Nucleoside triphosphate (R00331, EC 2.7.4.6). Catalysed by nucleoside-diphosphate kinase: ndk.

Reaction sequence 40 (genes listed for only part of it):
(1) Siroheme <=> 12,18-Didecarboxysiroheme. Reaction R12000. No gene is listed for this step.
(2) 12,18-Didecarboxysiroheme <=> Fe-coproporphyrin III (R12001). Catalysed by Fe-coproporphyrin III synthase: PYJP_15320.
(3) Fe-coproporphyrin III <=> Heme. Fe-coproporphyrin III + 2 S-Adenosyl-L-methionine <=> Heme + 2 CO2 + 2 5'-Deoxyadenosine + 2 L-Methionine (R12002, EC 1.3.98.6). Catalysed by AdoMet-dependent heme synthase: PYJP_15300.

Reaction sequence 41:
(1) Starch <=> D-Glucose 1-phosphate. Starch + Orthophosphate <=> Amylose + D-Glucose 1-phosphate (R02111, EC 2.4.1.1). Catalysed by glycogen phosphorylase: PYJP_05900; 4-alpha-glucanotransferase: malQ (PYJP_05890).
(2) D-Glucose 1-phosphate <=> D-Glucose 6-phosphate (R08639, EC 5.4.2.2). Catalysed by phosphomannomutase / phosphoglucomutase: glmM_2.

Further reactions:
- Acetoacetyl-[acp] <=> (3R)-3-Hydroxybutanoyl-[acyl-carrier protein]. (3R)-3-Hydroxybutanoyl-[acyl-carrier protein] + NADP+ <=> Acetoacetyl-[acp] + NADPH + H+ (R04533, EC 1.1.1.100). Catalysed by 3-oxoacyl-[acyl-carrier protein] reductase: PYJP_08040, PYJP_12550, fabG (PYJP_12860).
- 3-Oxohexanoyl-[acp] <=> (3R)-3-Hydroxyhexanoyl-[acyl-carrier protein]. (3R)-3-Hydroxyhexanoyl-[acyl-carrier protein] + NADP+ <=> 3-Oxohexanoyl-[acp] + NADPH + H+ (R04953, EC 1.1.1.100). Catalysed by 3-oxoacyl-[acyl-carrier protein] reductase: PYJP_08040, PYJP_12550, fabG.
- 3-Oxooctanoyl-[acp] <=> (3R)-3-Hydroxyoctanoyl-[acyl-carrier protein]. (3R)-3-Hydroxyoctanoyl-[acyl-carrier protein] + NADP+ <=> 3-Oxooctanoyl-[acp] + NADPH + H+ (R04536, EC 1.1.1.100). Catalysed by 3-oxoacyl-[acyl-carrier protein] reductase: PYJP_08040, PYJP_12550, fabG.
- 3-Oxodecanoyl-[acp] <=> (3R)-3-Hydroxydecanoyl-[acyl-carrier protein]. (3R)-3-Hydroxydecanoyl-[acyl-carrier protein] + NADP+ <=> 3-Oxodecanoyl-[acp] + NADPH (R04534, EC 1.1.1.100). Catalysed by 3-oxoacyl-[acyl-carrier protein] reductase: PYJP_08040, PYJP_12550, fabG.
- 3-Oxododecanoyl-[acp] <=> (3R)-3-Hydroxydodecanoyl-[acyl-carrier protein]. (3R)-3-Hydroxydodecanoyl-[acyl-carrier protein] + NADP+ <=> 3-Oxododecanoyl-[acp] + NADPH + H+ (R04964, EC 1.1.1.100). Catalysed by 3-oxoacyl-[acyl-carrier protein] reductase: PYJP_08040, PYJP_12550, fabG.
- 3-Oxotetradecanoyl-[acp] <=> (3R)-3-Hydroxytetradecanoyl-[acyl-carrier protein]. (3R)-3-Hydroxytetradecanoyl-[acyl-carrier protein] + NADP+ <=> 3-Oxotetradecanoyl-[acp] + NADPH + H+ (R04566, EC 1.1.1.100). Catalysed by 3-oxoacyl-[acyl-carrier protein] reductase: PYJP_08040, PYJP_12550, fabG.
- 3-Oxohexadecanoyl-[acp] <=> (3R)-3-Hydroxypalmitoyl-[acyl-carrier protein]. (3R)-3-Hydroxypalmitoyl-[acyl-carrier protein] + NADP+ <=> 3-Oxohexadecanoyl-[acp] + NADPH + H+ (R04543, EC 1.1.1.100). Catalysed by 3-oxoacyl-[acyl-carrier protein] reductase: PYJP_08040, PYJP_12550, fabG.
- 3-Oxohexanoyl-CoA <=> Butanoyl-CoA + Acetyl-CoA. Acetyl-CoA + Butanoyl-CoA <=> CoA + 3-Oxohexanoyl-CoA (R01177, EC 2.3.1.9). Catalysed by acetyl-CoA C-acetyltransferase: PYJP_01110.
- Acetyl-CoA <=> Malonyl-CoA. ATP + Acetyl-CoA + HCO3- <=> ADP + Orthophosphate + Malonyl-CoA (R00742, EC 6.4.1.2). Catalysed by acetyl-CoA carboxylase, biotin carboxylase subunit: accC (PYJP_04880); acetyl-CoA/propionyl-CoA carboxylase: PYJP_04860.
- Propanoyl-CoA <=> (S)-Methylmalonyl-CoA. ATP + Propanoyl-CoA + HCO3- <=> ADP + Orthophosphate + (S)-Methylmalonyl-CoA (R01859, EC 6.4.1.3). Catalysed by acetyl-CoA/propionyl-CoA carboxylase: PYJP_04860.
- Dolichyl phosphate <=> N-Acetyl-D-glucosaminyldiphosphodolichol. UDP-N-acetyl-alpha-D-glucosamine + Dolichyl phosphate <=> UMP + N-Acetyl-D-glucosaminyldiphosphodolichol (R05969, EC 2.7.8.15). Catalysed by UDP-N-acetylglucosamine--dolichyl-phosphate N-acetylglucosaminephosphotransferase: PYJP_16640.
- Homoisocitrate <=> 2-Oxoadipate. Homoisocitrate + NAD+ <=> 2-Oxoadipate + CO2 + NADH + H+ (R01934, EC 1.1.1.87). Catalysed by methanogen homoisocitrate dehydrogenase: aksF (PYJP_08370).
- (-)-threo-Iso(homo)2-citrate <=> 2-Oxopimelate. (-)-threo-Iso(homo)2-citrate + NAD+ <=> 2-Oxopimelate + CO2 + NADH + H+ (R08214, EC 1.1.1.-). Catalysed by methanogen homoisocitrate dehydrogenase: aksF.
- (-)-threo-Iso(homo)3-citrate <=> 2-Oxosuberate. (-)-threo-Iso(homo)3-citrate + NAD+ <=> 2-Oxosuberate + CO2 + NADH + H+ (R08215, EC 1.1.1.-). Catalysed by methanogen homoisocitrate dehydrogenase: aksF.
- 2-Oxoglutarate <=> L-Glutamate. L-Glutamate + NADP+ + H2O <=> 2-Oxoglutarate + Ammonia + NADPH + H+ (R00248, EC 1.4.1.13, 1.4.1.3). Catalysed by glutamate dehydrogenase (NAD(P)+): PYJP_04430; glutamate synthase (NADPH) small chain: PYJP_00830.
- 6-(Hydroxymethyl)-7,8-dihydropterin <=> 6-Hydroxymethyl-7,8-dihydropterin diphosphate. ATP + 6-(Hydroxymethyl)-7,8-dihydropterin <=> AMP + 6-Hydroxymethyl-7,8-dihydropterin diphosphate (R03503, EC 2.7.6.3). Catalysed by 2-amino-4-hydroxy-6-hydroxymethyldihydropteridine diphosphokinase: PYJP_03360.
- 6-(Hydroxymethyl)-7,8-dihydropterin <=> Dihydropteroate. 6-(Hydroxymethyl)-7,8-dihydropterin + 4-Aminobenzoate <=> Dihydropteroate + H2O (R03066, EC 2.5.1.15). Catalysed by dihydropteroate synthase: folP (PYJP_12930).
- 6-Hydroxymethyl-7,8-dihydropterin diphosphate <=> Dihydropteroate. 6-Hydroxymethyl-7,8-dihydropterin diphosphate + 4-Aminobenzoate <=> Diphosphate + Dihydropteroate (R03067, EC 2.5.1.15). Catalysed by dihydropteroate synthase: folP.
- 5'-Methylthioadenosine <=> S-Methyl-5-thio-D-ribose 1-phosphate. 5'-Methylthioadenosine + Orthophosphate <=> Adenine + S-Methyl-5-thio-D-ribose 1-phosphate (R01402, EC 2.4.2.28). Catalysed by 5'-methylthioadenosine phosphorylase: PYJP_03610, PYJP_15170.
- S-Methyl-5-thio-D-ribose 1-phosphate <=> S-Methyl-5-thio-D-ribulose 1-phosphate (R04420, EC 5.3.1.23). Catalysed by methylthioribose-1-phosphate isomerase: mtnA (PYJP_03320).
- alpha-D-Glucose 6-phosphate <=> D-Fructose 6-phosphate (R13199, EC 5.3.1.9). Catalysed by glucose/mannose-6-phosphate isomerase: PYJP_11170.
- L-2-Aminoadipate <=> 2-Oxoadipate. L-2-Aminoadipate + 2-Oxoglutarate <=> 2-Oxoadipate + L-Glutamate (R01939, EC 2.6.1.39). Catalysed by 2-aminoadipate transaminase: PYJP_20010.
- Glycine <=> L-Serine. 5,10-Methylenetetrahydrofolate + Glycine + H2O <=> Tetrahydrofolate + L-Serine (R00945, EC 2.1.2.1). Catalysed by glycine hydroxymethyltransferase: PYJP_09880.
- Hydroxypyruvate <=> D-Glycerate. D-Glycerate + NAD+ <=> Hydroxypyruvate + NADH + H+ (R01388, EC 1.1.1.26). Catalysed by glyoxylate reductase: gyaR (PYJP_04440).
- D-Glycerate <=> 2-Phospho-D-glycerate. D-Glycerate + ATP <=> 2-Phospho-D-glycerate + ADP (R08572, EC 2.7.1.165). Catalysed by glycerate 2-kinase: PYJP_16460.
- alpha-D-Glucose 6-phosphate <=> beta-D-Glucose 6-phosphate (R02739, EC 5.3.1.9). Catalysed by glucose/mannose-6-phosphate isomerase: PYJP_11170.
- L-Glutamate <=> L-Glutamyl-tRNA(Glu). tRNA(Glu) + L-Glutamate + ATP <=> L-Glutamyl-tRNA(Glu) + Diphosphate + AMP (R05578, EC 6.1.1.17). Catalysed by glutamyl-tRNA synthetase: PYJP_18610.
- 2-Phosphoglycolate <=> Glycolate. 2-Phosphoglycolate + H2O <=> Glycolate + Orthophosphate (R01334, EC 3.1.3.18). Catalysed by phosphoglycolate phosphatase: PYJP_01700.
- Glycolate + Oxygen <=> Glyoxylate + Hydrogen peroxide (R00475, EC 1.1.3.15). Catalysed by glycolate dehydrogenase FAD-linked subunit: glcD (PYJP_10180).
- Glyoxylate + L-Glutamate <=> 2-Oxoglutarate + Glycine. Glycine + 2-Oxoglutarate <=> Glyoxylate + L-Glutamate (R00372, EC 2.6.1.-). Catalysed by 2-aminoadipate transaminase: PYJP_20010.
- Glyoxylate <=> Glycine. L-Alanine + Glyoxylate <=> Pyruvate + Glycine (R00369, EC 2.6.1.-). Catalysed by 2-aminoadipate transaminase: PYJP_20010.
- 3-Ketoglutaryl-[acp] methyl ester <=> 3-Hydroxyglutaryl-[acp] methyl ester. 3-Ketoglutaryl-[acp] methyl ester + NADPH + H+ <=> 3-Hydroxyglutaryl-[acp] methyl ester + NADP+ (R10116, EC 1.1.1.100). Catalysed by 3-oxoacyl-[acyl-carrier protein] reductase: PYJP_08040, PYJP_12550, fabG.
- 3-Ketopimeloyl-[acp] methyl ester <=> 3-Hydroxypimeloyl-[acp] methyl ester. 3-Ketopimeloyl-[acp] methyl ester + NADPH + H+ <=> 3-Hydroxypimeloyl-[acp] methyl ester + NADP+ (R10120, EC 1.1.1.100). Catalysed by 3-oxoacyl-[acyl-carrier protein] reductase: PYJP_08040, PYJP_12550, fabG.
- Adenylyl-[sulfur-carrier protein] <=> Thiocarboxy-[sulfur-carrier protein]. [Enzyme]-S-sulfanylcysteine + Adenylyl-[sulfur-carrier protein] + Reduced acceptor <=> AMP + Thiocarboxy-[sulfur-carrier protein] + [Enzyme]-cysteine + Acceptor (R07461, EC 2.8.1.4). Catalysed by tRNA uracil 4-sulfurtransferase: thiI (PYJP_18410).
- Thiamin monophosphate <=> Thiamin diphosphate. ATP + Thiamin monophosphate <=> ADP + Thiamin diphosphate (R00617, EC 2.7.4.16). Catalysed by thiamine-monophosphate kinase: PYJP_05270.
- 1,4-Dihydroxy-2-naphthoate + all-trans-Polyprenyl diphosphate <=> Demethylmenaquinol. all-trans-Polyprenyl diphosphate + 1,4-Dihydroxy-2-naphthoate <=> Demethylmenaquinol + Diphosphate + CO2 (R10757, EC 2.5.1.74). Catalysed by 1,4-dihydroxy-2-naphthoate polyprenyltransferase: menA (PYJP_11240).
- Demethylmenaquinol <=> Menaquinol. Demethylmenaquinol + S-Adenosyl-L-methionine <=> Menaquinol + S-Adenosyl-L-homocysteine (R09736, EC 2.1.1.163). Catalysed by demethylmenaquinone methyltransferase / 2-methoxy-6-polyprenyl-1,4-benzoquinol methylase: PYJP_15370.
- 4-Hydroxybenzoate + all-trans-Polyprenyl diphosphate <=> 4-Hydroxy-3-polyprenylbenzoate. all-trans-Polyprenyl diphosphate + 4-Hydroxybenzoate <=> 4-Hydroxy-3-polyprenylbenzoate + Diphosphate (R05000, EC 2.5.1.39). Catalysed by 4-hydroxybenzoate polyprenyltransferase: ubiA (PYJP_08410).
- 4-Hydroxy-3-polyprenylbenzoate <=> 2-Polyprenylphenol. 2-Polyprenylphenol + CO2 <=> 4-Hydroxy-3-polyprenylbenzoate (R04985, EC 4.1.1.98). Catalysed by 4-hydroxy-3-polyprenylbenzoate decarboxylase: PYJP_08420; flavin prenyltransferase: PYJP_15380.
- 2-Methoxy-6-all-trans-polyprenyl-1,4-benzoquinol <=> 5-Methoxy-2-methyl-3-(all-trans-polyprenyl)benzene-1,4-diol. S-Adenosyl-L-methionine + 2-Methoxy-6-all-trans-polyprenyl-1,4-benzoquinol <=> S-Adenosyl-L-homocysteine + 5-Methoxy-2-methyl-3-(all-trans-polyprenyl)benzene-1,4-diol (R09737, EC 2.1.1.201). Catalysed by demethylmenaquinone methyltransferase / 2-methoxy-6-polyprenyl-1,4-benzoquinol methylase: PYJP_15370.
- N-Succinyl-LL-2,6-diaminoheptanedioate <=> LL-2,6-Diaminoheptanedioate. N-Succinyl-LL-2,6-diaminoheptanedioate + H2O <=> Succinate + LL-2,6-Diaminoheptanedioate (R02734, EC 3.5.1.18). Catalysed by succinyl-diaminopimelate desuccinylase: PYJP_01950, PYJP_15760.
- Cob(II)yrinate a,c diamide <=> Adenosyl cobyrinate a,c diamide. 2 ATP + 2 Cob(II)yrinate a,c diamide + [Reduced NADPH---hemoprotein reductase] <=> 2 Triphosphate + 2 Adenosyl cobyrinate a,c diamide + [Oxidized NADPH---hemoprotein reductase] (R12184, EC 2.5.1.17). Catalysed by cob(I)alamin adenosyltransferase: PYJP_01560, PYJP_03070.
- Phenylacetic acid <=> Phenylacetyl-CoA. ATP + Phenylacetic acid + CoA <=> AMP + Diphosphate + Phenylacetyl-CoA (R02539, EC 6.2.1.30). Catalysed by phenylacetate-CoA ligase: PYJP_00200.
- Oxaloacetate + Propanoyl-CoA <=> 2-Methylcitrate. 2-Methylcitrate + CoA <=> Propanoyl-CoA + Oxaloacetate + H2O (R00931, EC 2.3.3.5). Catalysed by 2-methylcitrate synthase: PYJP_19620.
- (Z)-But-2-ene-1,2,3-tricarboxylate <=> (2S,3R)-3-Hydroxybutane-1,2,3-tricarboxylate. (2S,3R)-3-Hydroxybutane-1,2,3-tricarboxylate <=> (Z)-But-2-ene-1,2,3-tricarboxylate + H2O (R04425, EC 4.2.1.99). Catalysed by aconitate hydratase A / 2-methylisocitrate dehydratase: acnA.
- Oxaloacetate <=> L-Aspartate. L-Aspartate + 2-Oxoglutarate <=> Oxaloacetate + L-Glutamate (R00355, EC 2.6.1.1). Catalysed by aspartate aminotransferase: PYJP_16820.
- Indoleglycerol phosphate <=> Indole. Indoleglycerol phosphate <=> Indole + D-Glyceraldehyde 3-phosphate (R02340, EC 4.2.1.20). Catalysed by tryptophan synthase beta chain: PYJP_06820.
- Acetate <=> Acetyl-CoA. ATP + Acetate + CoA <=> AMP + Diphosphate + Acetyl-CoA (R00235, EC 6.2.1.1). Catalysed by acetyl-CoA synthetase: acs (PYJP_13030).
- CO2 <=> CO. CO + H2O + 2 Oxidized ferredoxin <=> CO2 + 2 Reduced ferredoxin + 2 H+ (R07157, EC 1.2.7.4). Catalysed by anaerobic carbon-monoxide dehydrogenase catalytic subunit: cooS (PYJP_17370).
- IMP <=> Inosine. IMP + H2O <=> Inosine + Orthophosphate (R01126, EC 3.1.3.5). Catalysed by 5'/3'-nucleotidase: surE (PYJP_13550).
- AMP <=> Adenosine. AMP + H2O <=> Adenosine + Orthophosphate (R00183, EC 3.1.3.5). Catalysed by 5'/3'-nucleotidase: surE.
- Coenzyme F420-0 <=> Coenzyme F420-1. Coenzyme F420-0 + GTP + L-Glutamate <=> Coenzyme F420-1 + GDP + Orthophosphate (R09399, EC 6.3.2.31). Catalysed by coenzyme F420-0:L-glutamate ligase / coenzyme F420-1:gamma-L-glutamate ligase: PYJP_10760.
- Coenzyme F420-1 <=> Coenzyme F420. Coenzyme F420-1 + GTP + L-Glutamate <=> Coenzyme F420 + GDP + Orthophosphate (R09400, EC 6.3.2.34). Catalysed by coenzyme F420-0:L-glutamate ligase / coenzyme F420-1:gamma-L-glutamate ligase: PYJP_10760.
- Maleic acid <=> Fumarate (R01087, EC 5.2.1.1). Catalysed by maleate isomerase: PYJP_12120.
- ADP-glucose <=> Amylose. ADP-glucose + Amylose <=> ADP + Amylose (R02421, EC 2.4.1.21). Catalysed by starch synthase: PYJP_08010.
- L-Threonine <=> 2-Oxobutanoate. L-Threonine <=> 2-Oxobutanoate + Ammonia (R00996, EC 4.3.1.19). Catalysed by threonine dehydratase: ilvA (PYJP_05380).
- 7,8-Dihydroneopterin 3'-triphosphate <=> 6-Pyruvoyltetrahydropterin. 7,8-Dihydroneopterin 3'-triphosphate <=> 6-Pyruvoyltetrahydropterin + Triphosphate (R04286, EC 4.2.3.12). Catalysed by 6-pyruvoyltetrahydropterin/6-carboxytetrahydropterin synthase: PYJP_04480, queD.
- L-Tyrosine <=> Tyramine. L-Tyrosine <=> Tyramine + CO2 (R00736, EC 4.1.1.25). Catalysed by tyrosine decarboxylase / aspartate 1-decarboxylase: PYJP_07890.
- Ammonia <=> L-Glutamine. ATP + L-Glutamate + Ammonia <=> ADP + Orthophosphate + L-Glutamine (R00253, EC 6.3.1.2). Catalysed by glutamine synthetase: glnA (PYJP_09180).
- Indoleglycerol phosphate <=> L-Tryptophan. L-Serine + Indoleglycerol phosphate <=> L-Tryptophan + D-Glyceraldehyde 3-phosphate + H2O (R02722, EC 4.2.1.20). Catalysed by tryptophan synthase beta chain: PYJP_06820.
- D-Glyceraldehyde <=> D-Glycerate. D-Glyceraldehyde + H2O + Oxidized ferredoxin <=> D-Glycerate + H+ + Reduced ferredoxin (R08571, EC 1.2.7.5). Catalysed by aldehyde:ferredoxin oxidoreductase: PYJP_02890, PYJP_11280, PYJP_17540.
- L-Aspartate <=> beta-Alanine. L-Aspartate <=> beta-Alanine + CO2 (R00489, EC 4.1.1.11). Catalysed by tyrosine decarboxylase / aspartate 1-decarboxylase: PYJP_07890.
- Nitrate <=> Nitrite. Nitrite + Acceptor + H2O <=> Nitrate + Reduced acceptor (R00798, EC 1.7.99.-). Catalysed by nitrate reductase (cytochrome): PYJP_05430.
- Nitrate <=> Nitrite. 2 Ferrocytochrome + Nitrate <=> 2 Ferricytochrome + Nitrite + H2O (R03071, EC 1.9.6.1). Catalysed by nitrate reductase (cytochrome): PYJP_05430.
- L-Serine <=> Pyruvate. L-Serine <=> Pyruvate + Ammonia (R00220, EC 4.3.1.19). Catalysed by threonine dehydratase: ilvA.
- D-Glucose 1-phosphate <=> dTDP-glucose. dTTP + D-Glucose 1-phosphate <=> Diphosphate + dTDP-glucose (R02328, EC 2.7.7.24). Catalysed by glucose-1-phosphate thymidylyltransferase: PYJP_03240; UDP-N-acetylglucosamine diphosphorylase / glucose-1-phosphate thymidylyltransferase / UDP-N-acetylgalactosamine diphosphorylase / glucosamine-1-phosphate N-acetyltransferase / galactosamine-1-phosphate N-acetyltransferase: glmU.
- UDP-N-acetyl-alpha-D-glucosamine <=> UDP-N-acetyl-2-amino-2-deoxy-D-glucuronate. UDP-N-acetyl-alpha-D-glucosamine + 2 NAD+ + H2O <=> UDP-N-acetyl-2-amino-2-deoxy-D-glucuronate + 2 NADH + 2 H+ (R00421, EC 1.1.1.136). Catalysed by UDP-N-acetyl-D-glucosamine dehydrogenase: PYJP_16720.
- 1D-myo-Inositol 3-phosphate <=> myo-Inositol. 1D-myo-Inositol 3-phosphate + H2O <=> myo-Inositol + Orthophosphate (R01187, EC 3.1.3.25). Catalysed by myo-inositol-1(or 4)-monophosphatase: PYJP_05280.
- (S)-1-Pyrroline-5-carboxylate <=> L-Proline. L-Proline + NADP+ <=> (S)-1-Pyrroline-5-carboxylate + NADPH + H+ (R01251, EC 1.5.1.2). Catalysed by pyrroline-5-carboxylate reductase: proC (PYJP_05970).

This pathway is Metabolic pathways - Pyrofollis japonicus.
KEGG pathway pare01100
